Cardiolipin Biosynthesis CL(16:0/16:0/18:1(8Z)/16:1(8Z)) (SMP0205949)

Organism: Homo sapiens
Category: Metabolite Pathway / Metabolic

Description
Cardiolipin (CL) is an important component of the inner mitochondrial membrane where it constitutes about 20% of the total lipid composition. It is essential for the optimal function of numerous enzymes that are involved in mitochondrial energy metabolism (Wikipedia). Cardiolipin biosynthesis occurs mainly in the mitochondria, but there also exists an alternative synthesis route for CDP-diacylglycerol that takes place in the endoplasmic reticulum. This second route may supplement this pathway. All membrane-localized enzymes are coloured dark green in the image. First, dihydroxyacetone phosphate (or glycerone phosphate) from glycolysis is used by the cytosolic enzyme glycerol-3-phosphate dehydrogenase [NAD(+)] to synthesize sn-glycerol 3-phosphate. Second, the mitochondrial outer membrane enzyme glycerol-3-phosphate acyltransferase esterifies an acyl-group to the sn-1 position of sn-glycerol 3-phosphate to form 1-acyl-sn-glycerol 3-phosphate (lysophosphatidic acid or LPA). Third, the enzyme 1-acyl-sn-glycerol-3-phosphate acyltransferase converts LPA into phosphatidic acid (PA or 1,2-diacyl-sn-glycerol 3-phosphate) by esterifying an acyl-group to the sn-2 position of the glycerol backbone. PA is then transferred to the inner mitochondrial membrane to continue cardiolipin synthesis. Fourth, magnesium-dependent phosphatidate cytidylyltransferase catalyzes the conversion of PA into CDP-diacylglycerol. Fifth, CDP-diacylglycerol--glycerol-3-phosphate 3-phosphatidyltransferase synthesizes phosphatidylglycerophosphate (PGP). Sixth, phosphatidylglycerophosphatase and protein-tyrosine phosphatase dephosphorylates PGP to form phosphatidylglycerol (PG). Last, cardiolipin synthase catalyzes the synthesis of cardiolipin by transferring a phosphatidyl group from a second CDP-diacylglycerol to PG. It requires a divalent metal cation cofactor.

References
PMID 16678169, PMID 21173190, PMID 22409430, PMID 18238778, PMID 16460752, PMID 24549054, PMID 7772607, PMID 14702039, PMID 17974005